KBase model GCF_001586215.1: Histidine metabolism
Organism: Corynebacterium simulans
15 reactions and 19 genes.
The model file names no subsystems; reactions are grouped by the subsystem or pathway that their identifiers have in BiGG, VMH, KEGG or MetaCyc, so a group may be only a fragment of its pathway.

1. 5-Amino-2-oxopentanoate:2-oxoglutarate aminotransferase, EC 2.6.1.9
   2-Oxoglutarate + L-histidinol-phosphate ⇌ L-Glutamate + imidazole acetol-phosphate  (cytosol)
   Genes: WM42_RS03450 and WM42_RS11285 and WM42_RS05965

2. N-Formimino-L-glutamate formiminohydrolase, EC 3.5.3.8
   L-Glutamate + Formamide → H2O + N-Formimino-L-glutamate  (cytosol)
   Genes: WM42_RS01650

3. 1-(5-phospho-D-ribosyl)-ATP:diphosphate phospho-alpha-D-ribosyl-transferase, EC 2.4.2.17
   ATP + PRPP → PPi + H+ + Phosphoribosyl-ATP  (cytosol)
   Genes: WM42_RS00455

4. Phosphoribosyl-ATP pyrophosphohydrolase, EC 3.6.1.31
   H2O + Phosphoribosyl-ATP → PPi + 2 H+ + Phosphoribosyl-AMP  (cytosol)
   Genes: WM42_RS11320 and WM42_RS00460

5. 1-(5-phospho-D-ribosyl)-AMP 1,6-hydrolase, EC 3.5.4.19
   H2O + Phosphoribosyl-AMP ⇌ phosphoribosylformiminoaicar-phosphate  (cytosol)
   Genes: WM42_RS11320 and WM42_RS00460

6. N-(5'-Phospho-D-ribosylformimino)-5-amino-1- (5''-phospho-D-ribosyl)-4-imidazolecarboxamide ketol-isomerase, EC 5.3.1.16
   H+ + phosphoribosylformiminoaicar-phosphate ⇌ phosphoribulosylformimino-AICAR-phosphate  (cytosol)
   Genes: WM42_RS11305

7. Imidazole-glycerol-3-phosphate synthase, EC 2.4.2.-, 4.1.3.-, 4.3.2.10
   L-Glutamine + phosphoribulosylformimino-AICAR-phosphate → L-Glutamate + 2 H+ + D-erythro-imidazol-glycerol-phosphate + AICAR  (cytosol)
   Genes: WM42_RS11315 and WM42_RS11300

8. D-erythro-1-(Imidazol-4-yl)glycerol 3-phosphate hydro-lyase, EC 4.2.1.19
   D-erythro-imidazol-glycerol-phosphate → H2O + imidazole acetol-phosphate  (cytosol)
   Genes: WM42_RS11290

9. L-Histidinol-phosphate phosphohydrolase, EC 3.1.3.15
   H2O + L-histidinol-phosphate → Phosphate + L-Histidinol  (cytosol)
   Genes: WM42_RS03040 and WM42_RS11310

10. L-Histidinol:NAD+ oxidoreductase, EC 1.1.1.23
   NAD + L-Histidinol ⇌ NADH + H+ + L-Histidinal  (cytosol)
   Genes: WM42_RS11280

11. L-Histidinal:NAD+ oxidoreductase, EC 1.1.1.23
   H2O + NAD + L-Histidinal → NADH + 2 H+ + L-Histidine  (cytosol)
   Genes: WM42_RS11280

12. L-histidine ammonia-lyase (urocanate-forming), EC 4.3.1.3
   L-Histidine → NH3 + Urocanate  (cytosol)
   Genes: WM42_RS01640

13. 4,5-Dihydro-4-oxo-5-imidazolepropanoate hydro-lyase, EC 4.2.1.49
   H+ + 4-Imidazolone-5-propanoate ⇌ H2O + Urocanate  (cytosol)
   Genes: WM42_RS01630

14. 4-imidazolone-5-propanoate amidohydrolase, EC 3.5.2.7
   H2O + H+ + 4-Imidazolone-5-propanoate → N-Formimino-L-glutamate  (cytosol)
   Genes: WM42_RS01625

15. Imidazole acetaldehyde:NAD+ oxidoreductase, EC 1.2.1.3
   H2O + NAD + Imidazole acetaldehyde → NADH + 2 H+ + 4-Imidazoleacetate  (cytosol)
   Genes: WM42_RS02015 and WM42_RS07155

Genes: WM42_RS03450, WM42_RS11285, WM42_RS05965, WM42_RS01640, WM42_RS00455, WM42_RS03040, WM42_RS11310, WM42_RS11280, WM42_RS11320, WM42_RS00460, WM42_RS11305, WM42_RS01625, WM42_RS11315, WM42_RS11300, WM42_RS02015, WM42_RS07155, WM42_RS01650, WM42_RS01630, WM42_RS11290